Carbon metabolism - Micromonospora carbonacea
KEGG pathway mcab01200
Organism: Micromonospora carbonacea (Prokaryotes > Bacteria > Actinomycetota > Micromonospora)
Derived from the reference map by orthology, which does not show that the pathway is active here.
Class: Pathway map

## Pentose phosphate pathway (Pentose phosphate cycle) (module M00004, complete in this genome)
(1) beta-D-Glucose 6-phosphate => D-Glucono-1,5-lactone 6-phosphate. beta-D-Glucose 6-phosphate + NADP+ <=> D-Glucono-1,5-lactone 6-phosphate + NADPH + H+ (R02736, EC 1.1.1.363, 1.1.1.49). Catalysed by glucose-6-phosphate 1-dehydrogenase: HXZ27_21935. Alternatively: beta-D-Glucose 6-phosphate + NAD+ <=> D-Glucono-1,5-lactone 6-phosphate + NADH + H+ (R10907, EC 1.1.1.363). Catalysed by glucose-6-phosphate 1-dehydrogenase: HXZ27_21935.
(2) D-Glucono-1,5-lactone 6-phosphate => 6-Phospho-D-gluconate. D-Glucono-1,5-lactone 6-phosphate + H2O <=> 6-Phospho-D-gluconate (R02035, EC 3.1.1.31). Catalysed by 6-phosphogluconolactonase: pgl (HXZ27_21945); 6-phosphogluconolactonase: HXZ27_25605.
(3) 6-Phospho-D-gluconate => D-Ribulose 5-phosphate. 6-Phospho-D-gluconate + NADP+ <=> D-Ribulose 5-phosphate + CO2 + NADPH + H+ (R01528, EC 1.1.1.44). Catalysed by 6-phosphogluconate dehydrogenase: gnd (HXZ27_00015), gndA (HXZ27_24525). Alternatively: 6-Phospho-D-gluconate + NAD+ <=> D-Ribulose 5-phosphate + CO2 + NADH + H+ (R10221, EC 1.1.1.343). Catalysed by 6-phosphogluconate dehydrogenase: gnd, gndA.
(4) D-Ribulose 5-phosphate <=> D-Xylulose 5-phosphate (R01529, EC 5.1.3.1). Catalysed by ribulose-phosphate 3-epimerase: rpe (HXZ27_20465).
(5) From the product of step 3: D-Ribulose 5-phosphate <=> D-Ribose 5-phosphate. D-Ribose 5-phosphate <=> D-Ribulose 5-phosphate (R01056, EC 5.3.1.6). Catalysed by ribose 5-phosphate isomerase B: HXZ27_24985.
(6) D-Ribose 5-phosphate + D-Xylulose 5-phosphate <=> Sedoheptulose 7-phosphate + D-Glyceraldehyde 3-phosphate. Sedoheptulose 7-phosphate + D-Glyceraldehyde 3-phosphate <=> D-Ribose 5-phosphate + D-Xylulose 5-phosphate (R01641, EC 2.2.1.1). Catalysed by transketolase: HXZ27_10440, HXZ27_10445, HXZ27_21920.
(7) Sedoheptulose 7-phosphate + D-Glyceraldehyde 3-phosphate <=> D-Erythrose 4-phosphate + D-Fructose 6-phosphate (R08575, EC 2.2.1.2). Catalysed by transaldolase: tal (HXZ27_21925).
(8) D-Erythrose 4-phosphate + D-Xylulose 5-phosphate <=> D-Fructose 6-phosphate + D-Glyceraldehyde 3-phosphate. D-Fructose 6-phosphate + D-Glyceraldehyde 3-phosphate <=> D-Erythrose 4-phosphate + D-Xylulose 5-phosphate (R01067, EC 2.2.1.1). Catalysed by transketolase: HXZ27_10440, HXZ27_10445, HXZ27_21920.
(9) D-Fructose 6-phosphate <=> alpha-D-Glucose 6-phosphate. alpha-D-Glucose 6-phosphate <=> D-Fructose 6-phosphate (R13199, EC 5.3.1.9). Catalysed by glucose-6-phosphate isomerase: pgi (HXZ27_14135), HXZ27_21930; glucose/mannose-6-phosphate isomerase: HXZ27_06485.
(10) alpha-D-Glucose 6-phosphate <=> beta-D-Glucose 6-phosphate (R02739, EC 5.3.1.9). Catalysed by glucose-6-phosphate isomerase: pgi, HXZ27_21930; glucose/mannose-6-phosphate isomerase: HXZ27_06485.

## Glycolysis (Embden-Meyerhof pathway), glucose => pyruvate (module M00001, complete in this genome)
(1) alpha-D-Glucose => alpha-D-Glucose 6-phosphate. ATP + alpha-D-Glucose <=> ADP + alpha-D-Glucose 6-phosphate (R01786, EC 2.7.1.2). Catalysed by glucokinase: HXZ27_22995, HXZ27_28840.
(2) alpha-D-Glucose 6-phosphate <=> D-Fructose 6-phosphate. Reaction R13199 (pgi, HXZ27_21930, HXZ27_06485), as in step 9 of module M00004.
(3) D-Fructose 6-phosphate => D-Fructose 1,6-bisphosphate. ATP + D-Fructose 6-phosphate <=> ADP + D-Fructose 1,6-bisphosphate (R00756, EC 2.7.1.11). Catalysed by ATP-dependent phosphofructokinase / diphosphate-dependent phosphofructokinase: HXZ27_22940.
(4) D-Fructose 1,6-bisphosphate <=> Glycerone phosphate + D-Glyceraldehyde 3-phosphate (R01068, EC 4.1.2.13). Catalysed by fructose-bisphosphate aldolase, class II: fbaA (HXZ27_00695), HXZ27_10135; fructose-bisphosphate aldolase, class I: HXZ27_13400.
(5) Glycerone phosphate <=> D-Glyceraldehyde 3-phosphate. D-Glyceraldehyde 3-phosphate <=> Glycerone phosphate (R01015, EC 5.3.1.1). Catalysed by triosephosphate isomerase (TIM): HXZ27_21960.
(6) D-Glyceraldehyde 3-phosphate <=> 3-Phospho-D-glyceroyl phosphate. D-Glyceraldehyde 3-phosphate + Orthophosphate + NAD+ <=> 3-Phospho-D-glyceroyl phosphate + NADH + H+ (R01061, EC 1.2.1.12). Catalysed by glyceraldehyde 3-phosphate dehydrogenase (phosphorylating): gap (HXZ27_21970).
(7) 3-Phospho-D-glyceroyl phosphate <=> 3-Phospho-D-glycerate. ATP + 3-Phospho-D-glycerate <=> ADP + 3-Phospho-D-glyceroyl phosphate (R01512, EC 2.7.2.3). Catalysed by phosphoglycerate kinase: HXZ27_21965.
(8) 3-Phospho-D-glycerate <=> 2-Phospho-D-glycerate. 2-Phospho-D-glycerate <=> 3-Phospho-D-glycerate (R01518, EC 5.4.2.11). Catalysed by 2,3-bisphosphoglycerate-dependent phosphoglycerate mutase: HXZ27_16890, HXZ27_28360; 2,3-bisphosphoglycerate-dependent phosphoglycerate mutase: HXZ27_05880, HXZ27_18315, HXZ27_26845.
(9) 2-Phospho-D-glycerate <=> Phosphoenolpyruvate. 2-Phospho-D-glycerate <=> Phosphoenolpyruvate + H2O (R00658, EC 4.2.1.11). Catalysed by enolase 1/2/3: eno (HXZ27_05315).
(10) Phosphoenolpyruvate => Pyruvate. ATP + Pyruvate <=> ADP + Phosphoenolpyruvate (R00200, EC 2.7.1.40). Catalysed by pyruvate kinase: pyk (HXZ27_22285).

## Citrate cycle (TCA cycle, Krebs cycle) (module M00009, complete in this genome)
(1) Acetyl-CoA + Oxaloacetate <=> Citrate. Citrate + CoA <=> Acetyl-CoA + H2O + Oxaloacetate (R00351, EC 2.3.3.1). Catalysed by citrate synthase: HXZ27_02730, HXZ27_14805, HXZ27_17305.
(2) Citrate => Isocitrate. Citrate <=> cis-Aconitate + H2O (R01325, EC 4.2.1.3). Catalysed by aconitate hydratase: HXZ27_21720. Then: Isocitrate <=> cis-Aconitate + H2O (R01900, EC 4.2.1.3). Catalysed by aconitate hydratase: HXZ27_21720. Alternatively: Citrate <=> Isocitrate (R01324, EC 4.2.1.3). Catalysed by aconitate hydratase: HXZ27_21720.
(3) Isocitrate => 2-Oxoglutarate. Isocitrate + NADP+ <=> Oxalosuccinate + NADPH + H+ (R01899, EC 1.1.1.42). Catalysed by isocitrate dehydrogenase: HXZ27_26950. Then: Oxalosuccinate <=> 2-Oxoglutarate + CO2 (R00268, EC 1.1.1.42). Catalysed by isocitrate dehydrogenase: HXZ27_26950. Alternatively: Isocitrate + NADP+ <=> 2-Oxoglutarate + CO2 + NADPH + H+ (R00267, EC 1.1.1.42). Catalysed by isocitrate dehydrogenase: HXZ27_26950.
(4) 2-Oxoglutarate + Enzyme N6-(lipoyl)lysine => [Dihydrolipoyllysine-residue succinyltransferase] S-succinyldihydrolipoyllysine. 2-Oxoglutarate + Thiamin diphosphate <=> 3-Carboxy-1-hydroxypropyl-ThPP + CO2 (R00621, EC 1.2.4.2). Catalysed by multifunctional 2-oxoglutarate metabolism enzyme: HXZ27_26240. Then: 3-Carboxy-1-hydroxypropyl-ThPP + Enzyme N6-(lipoyl)lysine <=> [Dihydrolipoyllysine-residue succinyltransferase] S-succinyldihydrolipoyllysine + Thiamin diphosphate (R03316, EC 1.2.4.2). Catalysed by multifunctional 2-oxoglutarate metabolism enzyme: HXZ27_26240. Alternatively: 2-Oxoglutarate + Enzyme N6-(lipoyl)lysine <=> [Dihydrolipoyllysine-residue succinyltransferase] S-succinyldihydrolipoyllysine + CO2 (R01700, EC 1.2.4.2). Catalysed by multifunctional 2-oxoglutarate metabolism enzyme: HXZ27_26240.
(5) [Dihydrolipoyllysine-residue succinyltransferase] S-succinyldihydrolipoyllysine => Succinyl-CoA + Enzyme N6-(dihydrolipoyl)lysine. Succinyl-CoA + Enzyme N6-(dihydrolipoyl)lysine <=> CoA + [Dihydrolipoyllysine-residue succinyltransferase] S-succinyldihydrolipoyllysine (R02570, EC 2.3.1.61). Catalysed by multifunctional 2-oxoglutarate metabolism enzyme: HXZ27_26240.
(6) Enzyme N6-(dihydrolipoyl)lysine => Enzyme N6-(lipoyl)lysine. Enzyme N6-(dihydrolipoyl)lysine + NAD+ <=> Enzyme N6-(lipoyl)lysine + NADH + H+ (R07618, EC 1.8.1.4). Catalysed by dihydrolipoyl dehydrogenase: lpdA (HXZ27_23255).
- Alternative to steps 4-5: 2-Oxoglutarate <=> Succinyl-CoA. 2 Reduced ferredoxin + Succinyl-CoA + CO2 + 2 H+ <=> 2 Oxidized ferredoxin + 2-Oxoglutarate + CoA (R01197, EC 1.2.7.11, 1.2.7.3). Catalysed by 2-oxoglutarate/2-oxoacid ferredoxin oxidoreductase subunit alpha: HXZ27_04195; 2-oxoglutarate/2-oxoacid ferredoxin oxidoreductase subunit beta: HXZ27_04190.
(7) Succinyl-CoA <=> Succinate. ATP + Succinate + CoA <=> ADP + Orthophosphate + Succinyl-CoA (R00405, EC 6.2.1.5). Catalysed by succinyl-CoA synthetase alpha subunit: sucD (HXZ27_26995); succinyl-CoA synthetase beta subunit: sucC (HXZ27_27000).
(8) Succinate <=> Fumarate. Quinone + Succinate <=> Hydroquinone + Fumarate (R02164, EC 1.3.5.1). Catalysed by succinate dehydrogenase flavoprotein subunit: HXZ27_11150, HXZ27_26790; succinate dehydrogenase iron-sulfur subunit: HXZ27_11145, HXZ27_26795; succinate dehydrogenase cytochrome b subunit: HXZ27_11155.
(9) Fumarate <=> (S)-Malate. (S)-Malate <=> Fumarate + H2O (R01082, EC 4.2.1.2). Catalysed by fumarate hydratase, class I: HXZ27_29030; fumarate hydratase, class II: HXZ27_28990.
(10) (S)-Malate <=> Oxaloacetate. (S)-Malate + NAD+ <=> Oxaloacetate + NADH + H+ (R00342, EC 1.1.1.37). Catalysed by malate dehydrogenase: mdh (HXZ27_26960).

## Glyoxylate cycle (module M00012, complete in this genome)
(1) Acetyl-CoA + Oxaloacetate <=> Citrate. Reaction R00351 (HXZ27_02730, HXZ27_14805, HXZ27_17305), as in step 1 of module M00009.
(2) Citrate => cis-Aconitate. Reaction R01325 (HXZ27_21720), as in step 2 of module M00009.
(3) cis-Aconitate => Isocitrate. Reaction R01900 (HXZ27_21720), as in step 2 of module M00009.
(4) Isocitrate => Glyoxylate. Isocitrate <=> Succinate + Glyoxylate (R00479, EC 4.1.3.1). Catalysed by isocitrate/methylisocitrate lyase: aceA (HXZ27_16580).
(5) Acetyl-CoA + Glyoxylate <=> (S)-Malate. (S)-Malate + CoA <=> Acetyl-CoA + H2O + Glyoxylate (R00472, EC 2.3.3.9). Catalysed by malate synthase: HXZ27_16585.
(6) (S)-Malate <=> Oxaloacetate. Reaction R00342 (mdh), as in step 10 of module M00009.

## Glycine cleavage system (module M00621, complete in this genome)
(1) Glycine + Lipoylprotein <=> [Protein]-S8-aminomethyldihydrolipoyllysine + CO2 (R03425, EC 1.4.4.2). Catalysed by glycine cleavage system P protein (glycine dehydrogenase): gcvP (HXZ27_19565).
(2) [Protein]-S8-aminomethyldihydrolipoyllysine + Tetrahydrofolate <=> Dihydrolipoylprotein + 5,10-Methylenetetrahydrofolate + Ammonia (R04125, EC 2.1.2.10). Catalysed by glycine cleavage system T protein (aminomethyltransferase): gcvT (HXZ27_23240).
(3) Dihydrolipoylprotein => Lipoylprotein. Dihydrolipoylprotein + NAD+ <=> Lipoylprotein + NADH + H+ (R03815, EC 1.8.1.4). Catalysed by dihydrolipoyl dehydrogenase: lpdA.
(4) From the substrate of step 2: Glycine + Tetrahydrofolate => Ammonia + 5,10-Methylenetetrahydrofolate. Glycine + Tetrahydrofolate + NAD+ <=> 5,10-Methylenetetrahydrofolate + Ammonia + CO2 + NADH + H+ (R01221, EC 1.4.1.27). Catalysed by glycine cleavage system P protein (glycine dehydrogenase): gcvP; dihydrolipoyl dehydrogenase: lpdA; glycine cleavage system T protein (aminomethyltransferase): gcvT; glycine cleavage system H protein: gcvH (HXZ27_19520).

## Phosphate acetyltransferase-acetate kinase pathway, acetyl-CoA => acetate (module M00579, complete in this genome)
(1) Acetyl-CoA <=> Acetyl phosphate. Acetyl-CoA + Orthophosphate <=> CoA + Acetyl phosphate (R00230, EC 2.3.1.8). Catalysed by phosphate acetyltransferase: pta (HXZ27_26250).
(2) Acetyl phosphate <=> Acetate. ATP + Acetate <=> ADP + Acetyl phosphate (R00315, EC 2.7.2.1). Catalysed by acetate kinase: HXZ27_26255.

## Reductive pentose phosphate cycle (Calvin cycle) (module M00165, partly present)
(1) CO2 + D-Ribulose 1,5-bisphosphate => 3-Phospho-D-glycerate. Reaction R00024. No gene is listed for this step.
(2) 3-Phospho-D-glycerate <=> 3-Phospho-D-glyceroyl phosphate. Reaction R01512 (HXZ27_21965), as in step 7 of module M00001.
(3) 3-Phospho-D-glyceroyl phosphate <=> D-Glyceraldehyde 3-phosphate. Reaction R01061 (gap), as in step 6 of module M00001.
(4) D-Glyceraldehyde 3-phosphate <=> Glycerone phosphate. Reaction R01015 (HXZ27_21960), as in step 5 of module M00001.
(5) D-Glyceraldehyde 3-phosphate + Glycerone phosphate <=> D-Fructose 1,6-bisphosphate. Reaction R01068 (fbaA, HXZ27_10135, HXZ27_13400), as in step 4 of module M00001.
(6) D-Fructose 1,6-bisphosphate => D-Fructose 6-phosphate. D-Fructose 1,6-bisphosphate + H2O <=> D-Fructose 6-phosphate + Orthophosphate (R00762, EC 3.1.3.11). Catalysed by fructose-1,6-bisphosphatase II: glpX (HXZ27_05210).
(7) D-Fructose 6-phosphate + D-Glyceraldehyde 3-phosphate <=> D-Erythrose 4-phosphate + D-Xylulose 5-phosphate. Reaction R01067 (HXZ27_10440, HXZ27_10445, HXZ27_21920), as in step 8 of module M00004.
(8) D-Erythrose 4-phosphate + Glycerone phosphate => Sedoheptulose 1,7-bisphosphate. Sedoheptulose 1,7-bisphosphate <=> Glycerone phosphate + D-Erythrose 4-phosphate (R01829, EC 4.1.2.13). Catalysed by fructose-bisphosphate aldolase, class II: fbaA, HXZ27_10135; fructose-bisphosphate aldolase, class I: HXZ27_13400.
(9) From the product of step 7: D-Erythrose 4-phosphate + D-Fructose 6-phosphate <=> Sedoheptulose 7-phosphate + D-Glyceraldehyde 3-phosphate. Reaction R08575 (tal), as in step 7 of module M00004.
(10) From the product of step 8: Sedoheptulose 1,7-bisphosphate => Sedoheptulose 7-phosphate. Reaction R01845. No gene is listed for this step.
(11) Sedoheptulose 7-phosphate + D-Glyceraldehyde 3-phosphate <=> D-Ribose 5-phosphate + D-Xylulose 5-phosphate. Reaction R01641 (HXZ27_10440, HXZ27_10445, HXZ27_21920), as in step 6 of module M00004.
(12) D-Ribose 5-phosphate <=> D-Ribulose 5-phosphate. Reaction R01056 (HXZ27_24985), as in step 5 of module M00004.
(13) From the product of step 11: D-Xylulose 5-phosphate <=> D-Ribulose 5-phosphate. Reaction R01529 (rpe), as in step 4 of module M00004.
(14) D-Ribulose 5-phosphate => D-Ribulose 1,5-bisphosphate. Reaction R01523. No gene is listed for this step.

## Reductive citrate cycle (Arnon-Buchanan cycle) (module M00173, partly present)
(1) Acetyl-CoA <=> Pyruvate. 2 Reduced ferredoxin + Acetyl-CoA + CO2 + 2 H+ <=> 2 Oxidized ferredoxin + Pyruvate + CoA (R01196, EC 1.2.7.11). Catalysed by 2-oxoglutarate/2-oxoacid ferredoxin oxidoreductase subunit alpha: HXZ27_04195; 2-oxoglutarate/2-oxoacid ferredoxin oxidoreductase subunit beta: HXZ27_04190.
(2) Pyruvate => Phosphoenolpyruvate. ATP + Pyruvate + Orthophosphate <=> AMP + Phosphoenolpyruvate + Diphosphate (R00206, EC 2.7.9.1). Catalysed by pyruvate, orthophosphate dikinase: ppdK (HXZ27_24385).
(3) Phosphoenolpyruvate => Oxaloacetate. Orthophosphate + Oxaloacetate <=> H2O + Phosphoenolpyruvate + CO2 (R00345, EC 4.1.1.31). Catalysed by phosphoenolpyruvate carboxylase: ppc (HXZ27_05265).
(4) Oxaloacetate <=> (S)-Malate. Reaction R00342 (mdh), as in step 10 of module M00009.
(5) (S)-Malate <=> Fumarate. Reaction R01082 (HXZ27_29030, HXZ27_28990), as in step 9 of module M00009.
(6) Fumarate <=> Succinate. Reaction R02164 (HXZ27_11150, HXZ27_26790, HXZ27_11145, HXZ27_26795, HXZ27_11155), as in step 8 of module M00009.
(7) Succinate <=> Succinyl-CoA. Reaction R00405 (sucD, sucC), as in step 7 of module M00009.
(8) Succinyl-CoA <=> 2-Oxoglutarate. Reaction R01197 (HXZ27_04195, HXZ27_04190), as in the alternative to steps 4-5 of module M00009.
(9) 2-Oxoglutarate <=> Isocitrate. Reaction R00267 (HXZ27_26950), as in step 3 of module M00009.
(10) Isocitrate => cis-Aconitate. Reaction R01900 (HXZ27_21720), as in step 2 of module M00009.
(11) cis-Aconitate => Citrate. Reaction R01325 (HXZ27_21720), as in step 2 of module M00009.
(12) Citrate => (3S)-Citryl-CoA. Reaction R01322. No gene is listed for this step.
(13) (3S)-Citryl-CoA => Oxaloacetate + Acetyl-CoA. Reaction R00354. No gene is listed for this step.

## Semi-phosphorylative Entner-Doudoroff pathway, gluconate => glycerate-3P (module M00308, partly present)
(1) D-Gluconic acid => 2-Dehydro-3-deoxy-D-gluconate. Reaction R01538. No gene is listed for this step.
(2) 2-Dehydro-3-deoxy-D-gluconate => 2-Dehydro-3-deoxy-6-phospho-D-gluconate. ATP + 2-Dehydro-3-deoxy-D-gluconate <=> ADP + 2-Dehydro-3-deoxy-6-phospho-D-gluconate (R01541, EC 2.7.1.45). Catalysed by 2-dehydro-3-deoxygluconokinase: HXZ27_14460.
(3) 2-Dehydro-3-deoxy-6-phospho-D-gluconate <=> D-Glyceraldehyde 3-phosphate + Pyruvate (R05605, EC 4.1.2.14). Catalysed by 2-dehydro-3-deoxyphosphogluconate aldolase / (4S)-4-hydroxy-2-oxoglutarate aldolase: HXZ27_14465.
(4) D-Glyceraldehyde 3-phosphate <=> 3-Phospho-D-glyceroyl phosphate. Reaction R01061 (gap), as in step 6 of module M00001.
(5) 3-Phospho-D-glyceroyl phosphate <=> 3-Phospho-D-glycerate. Reaction R01512 (HXZ27_21965), as in step 7 of module M00001.

## Serine biosynthesis, glycerate-3P => serine (module M00020, partly present)
(1) 3-Phospho-D-glycerate => 3-Phosphonooxypyruvate. 3-Phospho-D-glycerate + NAD+ <=> 3-Phosphonooxypyruvate + NADH + H+ (R01513, EC 1.1.1.95). Catalysed by D-3-phosphoglycerate dehydrogenase / 2-oxoglutarate reductase: HXZ27_07740, HXZ27_16345.
(2) 3-Phosphonooxypyruvate => O-Phospho-L-serine. O-Phospho-L-serine + 2-Oxoglutarate <=> 3-Phosphonooxypyruvate + L-Glutamate (R04173, EC 2.6.1.52). Catalysed by phosphoserine aminotransferase: HXZ27_02725.
(3) O-Phospho-L-serine => L-Serine. Reaction R00582. No gene is listed for this step.

## Further reactions
- Acetyl-CoA => Malonyl-CoA. ATP + Acetyl-CoA + HCO3- <=> ADP + Orthophosphate + Malonyl-CoA (R00742, EC 6.4.1.2). Catalysed by acetyl-CoA carboxylase, biotin carboxylase subunit: HXZ27_00195; acetyl-CoA carboxylase biotin carboxyl carrier protein: HXZ27_26375; acetyl-CoA/propionyl-CoA/long-chain acyl-CoA carboxylase, biotin carboxylase, biotin carboxyl carrier protein: HXZ27_05020.
- Propanoyl-CoA => (S)-Methylmalonyl-CoA. ATP + Propanoyl-CoA + HCO3- <=> ADP + Orthophosphate + (S)-Methylmalonyl-CoA (R01859, EC 6.4.1.3). Catalysed by acetyl-CoA/propionyl-CoA/long-chain acyl-CoA carboxylase, biotin carboxylase, biotin carboxyl carrier protein: HXZ27_05020; propionyl-CoA/long-chain acyl-CoA carboxylase carboxyl transferase subunit: HXZ27_05100.
- (S)-Methylmalonyl-CoA => (R)-Methylmalonyl-CoA. (R)-Methylmalonyl-CoA <=> (S)-Methylmalonyl-CoA (R02765, EC 5.1.99.1). Catalysed by methylmalonyl-CoA/ethylmalonyl-CoA epimerase: mce (HXZ27_25715).
- (R)-Methylmalonyl-CoA <=> Succinyl-CoA (R00833, EC 5.4.99.2). Catalysed by methylmalonyl-CoA mutase, N-terminal domain: HXZ27_04935.
- Crotonoyl-CoA <=> (S)-3-Hydroxybutanoyl-CoA. (S)-3-Hydroxybutanoyl-CoA <=> Crotonoyl-CoA + H2O (R03026, EC 4.2.1.150). Catalysed by short-chain-enoyl-CoA hydratase: HXZ27_00930.
- Acetoacetyl-CoA <=> Acetyl-CoA. 2 Acetyl-CoA <=> CoA + Acetoacetyl-CoA (R00238, EC 2.3.1.9). Catalysed by acetyl-CoA C-acetyltransferase: HXZ27_00795, HXZ27_05440, HXZ27_12575, HXZ27_25710.
- (2S)-Ethylmalonyl-CoA <=> (2R)-Ethylmalonyl-CoA (R09979, EC 5.1.99.1). Catalysed by methylmalonyl-CoA/ethylmalonyl-CoA epimerase: mce.
- (2R)-Ethylmalonyl-CoA <=> (2S)-Methylsuccinyl-CoA (R09292, EC 5.4.99.63). Catalysed by ethylmalonyl-CoA mutase: HXZ27_25790.
- Hydrogen peroxide => Oxygen. 2 Hydrogen peroxide <=> Oxygen + 2 H2O (R00009, EC 1.11.1.6). Catalysed by catalase: HXZ27_12830.
- Glycine => L-Serine. 5,10-Methylenetetrahydrofolate + Glycine + H2O <=> Tetrahydrofolate + L-Serine (R00945, EC 2.1.2.1). Catalysed by glycine hydroxymethyltransferase: HXZ27_18290.
- (S)-Malate <=> Pyruvate. (S)-Malate + NAD+ <=> Pyruvate + CO2 + NADH + H+ (R00214, EC 1.1.1.38). Catalysed by malate dehydrogenase (oxaloacetate-decarboxylating): HXZ27_09085, HXZ27_26280.
- Acetate => Acetyl-CoA. ATP + Acetate + CoA <=> AMP + Diphosphate + Acetyl-CoA (R00235, EC 6.2.1.1). Catalysed by acetyl-CoA synthetase: acs (HXZ27_02110).
- 10-Formyltetrahydrofolate => 5,10-Methenyltetrahydrofolate. 5,10-Methenyltetrahydrofolate + H2O <=> 10-Formyltetrahydrofolate + H+ (R01655, EC 3.5.4.9). Catalysed by methylenetetrahydrofolate dehydrogenase (NADP+) / methenyltetrahydrofolate cyclohydrolase: HXZ27_19605, HXZ27_26965.
- 5,10-Methenyltetrahydrofolate => 5,10-Methylenetetrahydrofolate. 5,10-Methylenetetrahydrofolate + NADP+ <=> 5,10-Methenyltetrahydrofolate + NADPH (R01220, EC 1.5.1.5). Catalysed by methylenetetrahydrofolate dehydrogenase (NADP+) / methenyltetrahydrofolate cyclohydrolase: HXZ27_19605, HXZ27_26965.
- 5,10-Methylenetetrahydrofolate => 5-Methyltetrahydrofolate. 5-Methyltetrahydrofolate + NAD+ <=> 5,10-Methylenetetrahydrofolate + NADH + H+ (R07168, EC 1.5.1.54). Catalysed by methylenetetrahydrofolate reductase (NADH): metF (HXZ27_22850).
- 3-Oxopropanoate => Acetyl-CoA. 3-Oxopropanoate + CoA + NAD+ <=> Acetyl-CoA + CO2 + NADH + H+ (R00705, EC 1.2.1.18, 1.2.1.27). Catalysed by malonate-semialdehyde dehydrogenase (acetylating) / methylmalonate-semialdehyde dehydrogenase: HXZ27_21455.
- 3-Oxopropanoate => Acetyl-CoA. 3-Oxopropanoate + CoA + NADP+ <=> Acetyl-CoA + CO2 + NADPH + H+ (R00706, EC 1.2.1.18). Catalysed by malonate-semialdehyde dehydrogenase (acetylating) / methylmalonate-semialdehyde dehydrogenase: HXZ27_21455.
- O-Acetyl-L-serine + Hydrogen sulfide => L-Cysteine. O-Acetyl-L-serine + Hydrogen sulfide <=> L-Cysteine + Acetate (R00897, EC 2.5.1.47). Catalysed by cysteine synthase: HXZ27_01755.
- D-Ribose 5-phosphate <=> 5-Phospho-alpha-D-ribose 1-diphosphate. ATP + D-Ribose 5-phosphate <=> AMP + 5-Phospho-alpha-D-ribose 1-diphosphate (R01049, EC 2.7.6.1). Catalysed by ribose-phosphate pyrophosphokinase: HXZ27_04685.
- L-Glutamate => L-threo-3-Methylaspartate. L-threo-3-Methylaspartate <=> L-Glutamate (R00262, EC 5.4.99.1). Catalysed by methylaspartate mutase sigma subunit: HXZ27_06660; methylaspartate mutase epsilon subunit: HXZ27_06655.
- Pyruvate => Acetyl-CoA. Pyruvate + CoA + NAD+ <=> Acetyl-CoA + CO2 + NADH + H+ (R00209, EC 1.2.1.104). Catalysed by pyruvate dehydrogenase E1 component: HXZ27_07540, aceE (HXZ27_23755); dihydrolipoyl dehydrogenase: lpdA; pyruvate dehydrogenase E2 component (dihydrolipoyllysine-residue acetyltransferase): HXZ27_16510, sucB (HXZ27_23260).
- Crotonoyl-CoA => Butanoyl-CoA. Butanoyl-CoA + NADP+ <=> Crotonoyl-CoA + NADPH + H+ (R09738, EC 1.3.1.86). Catalysed by crotonyl-CoA reductase: rosM (HXZ27_06160).
- (S)-3-Hydroxybutanoyl-CoA <=> Acetoacetyl-CoA. (S)-3-Hydroxybutanoyl-CoA + NADP+ <=> Acetoacetyl-CoA + NADPH + H+ (R01976, EC 1.1.1.157). Catalysed by 3-hydroxybutyryl-CoA dehydrogenase: HXZ27_00925, HXZ27_25745, HXZ27_25810.
- 2-Oxoglutarate => Succinyl-CoA. 2-Oxoglutarate + CoA + NAD+ <=> Succinyl-CoA + CO2 + NADH + H+ (R08549, EC 1.2.1.105). Catalysed by dihydrolipoyl dehydrogenase: lpdA; multifunctional 2-oxoglutarate metabolism enzyme: HXZ27_26240.
- alpha-D-Glucose 6-phosphate <=> beta-D-Fructose 6-phosphate (R02740, EC 5.3.1.9). Catalysed by glucose-6-phosphate isomerase: pgi, HXZ27_21930; glucose/mannose-6-phosphate isomerase: HXZ27_06485.
- L-Serine => Ammonia + Pyruvate. L-Serine <=> Pyruvate + Ammonia (R00220, EC 4.3.1.17, 4.3.1.19). Catalysed by L-serine dehydratase: HXZ27_02800; threonine dehydratase: HXZ27_01635, HXZ27_05550.
- Formate => CO2. Formate + NAD+ <=> H+ + CO2 + NADH (R00519, EC 1.17.1.9). Catalysed by formate dehydrogenase major subunit: HXZ27_19420, HXZ27_19425; formate dehydrogenase iron-sulfur subunit: HXZ27_19430.
- D-Gluconic acid => 6-Phospho-D-gluconate. ATP + D-Gluconic acid <=> ADP + 6-Phospho-D-gluconate (R01737, EC 2.7.1.12). Catalysed by gluconokinase: HXZ27_21230.
- Formaldehyde => Formate. Formaldehyde + NAD+ + H2O <=> Formate + NADH + H+ (R00604, EC 1.2.1.46). Catalysed by glutathione-independent formaldehyde dehydrogenase: HXZ27_02465.
- Links beta-D-Glucose and D-Glucono-1,5-lactone. beta-D-Glucose + NAD+ <=> D-Glucono-1,5-lactone + NADH + H+ (R01520, EC 1.1.1.47). Catalysed by glucose 1-dehydrogenase: HXZ27_11415.
- D-Glucono-1,5-lactone => D-Gluconic acid. D-Glucono-1,5-lactone + H2O <=> D-Gluconic acid (R01519, EC 3.1.1.17). Catalysed by gluconolactonase: HXZ27_30145.
- Links beta-D-Glucose and D-Glucono-1,5-lactone. beta-D-Glucose + NADP+ <=> D-Glucono-1,5-lactone + NADPH + H+ (R01521, EC 1.1.1.47). Catalysed by glucose 1-dehydrogenase: HXZ27_11415.

## Other genes on the map
- HXZ27_27890: glucose 1-dehydrogenase [K22969; EC 1.1.1.47]

## Modules complete in this genome
- Citrate cycle, first carbon oxidation, oxaloacetate => 2-oxoglutarate (M00010)
- Citrate cycle, second carbon oxidation, 2-oxoglutarate => oxaloacetate (M00011)
- Glyoxylate cycle (M00012)
- Glycolysis, core module involving three-carbon compounds (M00002)
- Pentose phosphate pathway (Pentose phosphate cycle) (M00004)
- PRPP biosynthesis, ribose-5P => PRPP (M00005)
- Pentose phosphate pathway, oxidative phase, glucose-6P => ribulose-5P (M00006)
- Glycolysis (Embden-Meyerhof pathway), glucose => pyruvate (M00001)
- Pentose phosphate pathway, non-oxidative phase, fructose-6P => ribose-5P (M00007)
- Citrate cycle (TCA cycle, Krebs cycle) (M00009)
- Glycine cleavage system (M00621)
- Phosphate acetyltransferase-acetate kinase pathway, acetyl-CoA => acetate (M00579)
- CAM (Crassulacean acid metabolism), dark (M00168)
- Pyruvate oxidation, pyruvate => acetyl-CoA (M00307)
